Lactobacillus salivarius strain 778_LSAL (Tjmoutinho/Lactobacillus): Geraniol degradation
Organism: Ligilactobacillus salivarius
5 reactions and 3 genes.
The model file names no subsystems; reactions are grouped by the subsystem or pathway that their identifiers have in BiGG, VMH, KEGG or MetaCyc, so a group may be only a fragment of its pathway.

1. rxn07875, EC 1.2.1.-, 1.2.1.86
   H2O + NAD + Geranial ⇌ NADH + 2 H+ + Geranic acid  (cytosol)
   Genes: 1624_._28_._peg_._1397

2. 3-hydroxy-3-(4-methylpent-3-en-1-yl)glutaryl-CoA acetate-lyase (7-methyl-3-oxooct-6-enoyl-CoA-forming), EC 4.1.3.26, 4.1.3.4
   3-Hydroxy-3-(4-methylpent-3-en-1-yl)glutaryl-CoA ⇌ Acetate + 7-Methyl-3-oxo-6-octenoyl-CoA  (cytosol)
   Genes: 1624_._28_._peg_._1166

3. rxn07876, EC 1.2.1.-
   H2O + NAD + (R)-(+)-Citronellal ⇌ NADH + 2 H+ + Citronellate  (cytosol)
   Genes: 1624_._28_._peg_._1397

4. rxn07885, EC 1.2.1.-
   H2O + NAD + (S)-(-)-Citronellal ⇌ NADH + 2 H+ + Citronellate  (cytosol)
   Genes: 1624_._28_._peg_._1397

5. 3-hydroxy-5-methylhex-4-enoyl-CoA:NAD+ oxidoreductase, EC 1.1.1.35
   NAD + 3-Hydroxy-5-methylhex-4-enoyl-CoA ⇌ NADH + H+ + 5-Methyl-3-oxo-4-hexenoyl-CoA  (cytosol)
   Genes: 1624_._28_._peg_._1117

Genes: 1624_._28_._peg_._1397, 1624_._28_._peg_._1166, 1624_._28_._peg_._1117